Terpenoid backbone biosynthesis - Helicobacter pylori 2018
KEGG pathway hpw00900
Organism: Helicobacter pylori 2018 (Prokaryotes > Bacteria > Campylobacterota > Helicobacter)
Genes are placed on KEGG's reference pathway by orthology. The organism may not use every step.
Class: Metabolism > Metabolism of terpenoids and polyketides

Terpenoids, also known as isoprenoids, are a large class of natural products consisting of isoprene (C5) units. There are two biosynthetic pathways, the mevalonate pathway and the non-mevalonate pathway or the MEP/DOXP pathway, for the terpenoid building blocks: isopentenyl diphosphate (IPP) and dimethylallyl diphosphate (DMAPP). The action of prenyltransferases then generates higher-order building blocks: geranyl diphosphate (GPP), farsenyl diphosphate (FPP), and geranylgeranyl diphosphate (GGPP), which are the precursors of monoterpenoids (C10), sesquiterpenoids (C15), and diterpenoids (C20), respectively. Condensation of these building blocks gives rise to the precursors of sterols (C30) and carotenoids (C40). The MEP/DOXP pathway is absent in higher animals and fungi, but in green plants the MEP/DOXP and mevalonate pathways co-exist in separate cellular compartments. The MEP/DOXP pathway, operating in the plastids, is responsible for the formation of essential oil monoterpenes and linalyl acetate, some sesquiterpenes, diterpenes, and carotenoids and phytol. The mevalonate pathway, operating in the cytosol, gives rise to triterpenes, sterols, and most sesquiterpenes.

C5 isoprenoid biosynthesis, non-mevalonate pathway (module M00096, partly present)
1. D-Glyceraldehyde 3-phosphate + Pyruvate <=> 1-Deoxy-D-xylulose 5-phosphate. Pyruvate + D-Glyceraldehyde 3-phosphate <=> 1-Deoxy-D-xylulose 5-phosphate + CO2 (R05636, EC 2.2.1.7). Catalysed by 1-deoxy-D-xylulose-5-phosphate synthase: dxs (hp2018_0356).
2. 1-Deoxy-D-xylulose 5-phosphate => 2-C-Methyl-D-erythritol 4-phosphate. 2-C-Methyl-D-erythritol 4-phosphate + NADP+ <=> 1-Deoxy-D-xylulose 5-phosphate + NADPH + H+ (R05688, EC 1.1.1.267). Catalysed by 1-deoxy-D-xylulose-5-phosphate reductoisomerase: hp2018_0224.
3. 2-C-Methyl-D-erythritol 4-phosphate => 4-(Cytidine 5'-diphospho)-2-C-methyl-D-erythritol. 2-C-Methyl-D-erythritol 4-phosphate + CTP <=> 4-(Cytidine 5'-diphospho)-2-C-methyl-D-erythritol + Diphosphate (R05633, EC 2.7.7.60). Catalysed by 2-C-methyl-D-erythritol 4-phosphate cytidylyltransferase / 2-C-methyl-D-erythritol 2,4-cyclodiphosphate synthase: ispD (hp2018_0434).
4. 4-(Cytidine 5'-diphospho)-2-C-methyl-D-erythritol => 2-Phospho-4-(cytidine 5'-diphospho)-2-C-methyl-D-erythritol. 4-(Cytidine 5'-diphospho)-2-C-methyl-D-erythritol + ATP <=> 2-Phospho-4-(cytidine 5'-diphospho)-2-C-methyl-D-erythritol + ADP (R05634, EC 2.7.1.148). Catalysed by 4-diphosphocytidyl-2-C-methyl-D-erythritol kinase: hp2018_1378.
5. 2-Phospho-4-(cytidine 5'-diphospho)-2-C-methyl-D-erythritol => 2-C-Methyl-D-erythritol 2,4-cyclodiphosphate. 2-Phospho-4-(cytidine 5'-diphospho)-2-C-methyl-D-erythritol <=> 2-C-Methyl-D-erythritol 2,4-cyclodiphosphate + CMP (R05637, EC 4.6.1.12). Catalysed by 2-C-methyl-D-erythritol 4-phosphate cytidylyltransferase / 2-C-methyl-D-erythritol 2,4-cyclodiphosphate synthase: ispD.
6. 2-C-Methyl-D-erythritol 2,4-cyclodiphosphate => 1-Hydroxy-2-methyl-2-butenyl 4-diphosphate. 2-C-Methyl-D-erythritol 2,4-cyclodiphosphate + 2 Reduced ferredoxin <=> 1-Hydroxy-2-methyl-2-butenyl 4-diphosphate + H2O + 2 Oxidized ferredoxin (R08689, EC 1.17.7.1). Catalysed by (E)-4-hydroxy-3-methylbut-2-enyl-diphosphate synthase: hp2018_0614. Alternatively: 1-Hydroxy-2-methyl-2-butenyl 4-diphosphate + H2O + Oxidized flavodoxin <=> 2-C-Methyl-D-erythritol 2,4-cyclodiphosphate + Reduced flavodoxin (R10859, EC 1.17.7.3). Catalysed by (E)-4-hydroxy-3-methylbut-2-enyl-diphosphate synthase: hp2018_0614.
7. 1-Hydroxy-2-methyl-2-butenyl 4-diphosphate => Isopentenyl diphosphate. 1-Hydroxy-2-methyl-2-butenyl 4-diphosphate + 2 Reduced ferredoxin + 2 H+ <=> Isopentenyl diphosphate + 2 Oxidized ferredoxin + H2O (R05884, EC 1.17.7.4). Catalysed by 4-hydroxy-3-methylbut-2-en-1-yl diphosphate reductase: hp2018_1010.
8. Isopentenyl diphosphate <=> Dimethylallyl diphosphate. Reaction R01123. No gene is listed for this step.

C10-C20 isoprenoid biosynthesis, bacteria (module M00364, partly present)
1. Dimethylallyl diphosphate + Isopentenyl diphosphate => Geranyl diphosphate. Dimethylallyl diphosphate + Isopentenyl diphosphate <=> Diphosphate + Geranyl diphosphate (R01658, EC 2.5.1.1). Catalysed by farnesyl diphosphate synthase: hp2018_0914.
2. Geranyl diphosphate + Isopentenyl diphosphate => trans,trans-Farnesyl diphosphate. Geranyl diphosphate + Isopentenyl diphosphate <=> Diphosphate + trans,trans-Farnesyl diphosphate (R02003, EC 2.5.1.10). Catalysed by farnesyl diphosphate synthase: hp2018_0914.
3. trans,trans-Farnesyl diphosphate + Isopentenyl diphosphate => Geranylgeranyl diphosphate. Reaction R02061. No gene is listed for this step.

Further reactions
Acetyl-CoA <=> Acetoacetyl-CoA. 2 Acetyl-CoA <=> CoA + Acetoacetyl-CoA (R00238, EC 2.3.1.9). Catalysed by acetyl-CoA C-acetyltransferase: hp2018_0685.
trans-Anhydromevalonate 5-phosphate => Isopentenyl phosphate. trans-Anhydromevalonate 5-phosphate <=> Isopentenyl phosphate + CO2 (R12895, EC 4.1.1.126). Catalysed by flavin prenyltransferase: ubiX (hp2018_1412).
1-Hydroxy-2-methyl-2-butenyl 4-diphosphate => Dimethylallyl diphosphate. Dimethylallyl diphosphate + 2 Oxidized ferredoxin + H2O <=> 1-Hydroxy-2-methyl-2-butenyl 4-diphosphate + 2 Reduced ferredoxin + 2 H+ (R08210, EC 1.17.7.4). Catalysed by 4-hydroxy-3-methylbut-2-en-1-yl diphosphate reductase: hp2018_1010.
trans,trans-Farnesyl diphosphate => di-trans,poly-cis-Undecaprenyl diphosphate. trans,trans-Farnesyl diphosphate + 8 Isopentenyl diphosphate <=> di-trans,poly-cis-Undecaprenyl diphosphate + 8 Diphosphate (R06447, EC 2.5.1.31). Catalysed by undecaprenyl diphosphate synthase: hp2018_1180.
trans,trans-Farnesyl diphosphate => all-trans-Octaprenyl diphosphate. trans,trans-Farnesyl diphosphate + 5 Isopentenyl diphosphate <=> all-trans-Octaprenyl diphosphate + 5 Diphosphate (R09248, EC 2.5.1.90). Catalysed by octaprenyl-diphosphate synthase: ispB (hp2018_0250).

Compounds on the reference map, across all species
Pyruvate; Acetyl-CoA; D-Glyceraldehyde 3-phosphate; Isopentenyl diphosphate; Dimethylallyl diphosphate; Acetoacetyl-CoA; Geranyl diphosphate; Geranylgeranyl diphosphate; (S)-3-Hydroxy-3-methylglutaryl-CoA; (R)-Mevalonate; trans,trans-Farnesyl diphosphate; (R)-5-Phosphomevalonate; (2E,6E)-Farnesol; (R)-5-Diphosphomevalonate; all-trans-Hexaprenyl diphosphate; cis-1,4-Polyisoprene; 2-trans,6-trans-Farnesal; all-trans-Nonaprenyl diphosphate; all-trans-Octaprenyl diphosphate; all-trans-Heptaprenyl diphosphate; Protein C-terminal S-farnesyl-L-cysteine; di-trans,poly-cis-Undecaprenyl diphosphate; Protein C-terminal S-farnesyl-L-cysteine methyl ester; Phytyl diphosphate; ditrans,polycis-Polyprenyl diphosphate; Polyprenol; 2-C-Methyl-D-erythritol 4-phosphate; 4-(Cytidine 5'-diphospho)-2-C-methyl-D-erythritol; 2-Phospho-4-(cytidine 5'-diphospho)-2-C-methyl-D-erythritol; 1-Deoxy-D-xylulose 5-phosphate; 2-C-Methyl-D-erythritol 2,4-cyclodiphosphate; 1-Hydroxy-2-methyl-2-butenyl 4-diphosphate; Isoprene; 2-cis,6-trans-Farnesyl diphosphate; all-trans-Decaprenyl diphosphate; trans,octacis-Decaprenyl diphosphate; Farnesylcysteine; 2-cis,6-cis-Farnesyl diphosphate; tritrans,heptacis-Undecaprenyl diphosphate; trans,polycis-Polyprenyl diphosphate; S-Farnesyl protein; trans,trans-Farnesyl phosphate; Isopentenyl phosphate; (R)-Mevalonate 3-phosphate; (R)-Mevalonate 3,5-bisphosphate; trans-Anhydromevalonate 5-phosphate

Related pathways
Glycolysis / Gluconeogenesis; Ubiquinone and other terpenoid-quinone biosynthesis; Cysteine and methionine metabolism
